Transport reactions in Homo sapiens (part 5 of 10)
Subsystem of RPMI_8226 (SysBioChalmers/EnzymeConstrained_humanModels), a genome-scale metabolic model of Homo sapiens. It holds 1962 reactions and 330 genes.

724. HMR_6323
   arginine [cytosol] + H+ [inner mitochondria] => arginine [mitochondria] + H+ [mitochondria]
   Genes: SLC25A15
   Evidence: PMID 14598172, 18406340

725. Arginine Mitochondrial Transport via Ornithine Carrier, EC 4.3.2.1
   arginine [cytosol] + H+ [mitochondria] <=> arginine [mitochondria] + H+ [cytosol]
   Genes: SLC25A15
   Evidence: PMID 14598172

726. Transport of Alanine by Y+Lat1 Or Y+Lat2 with Symporter of H
   alanine [extracellular] + arginine [cytosol] + H+ [extracellular] => alanine [cytosol] + arginine [extracellular] + H+ [cytosol]
   Genes: (SLC7A6 and SLC3A2) or (SLC7A7 and SLC3A2)
   Evidence: PMID 11546643, 18195088

727. Transport of Glutamine by Y+Lat1 Or Y+Lat2 with Symporter of H
   arginine [cytosol] + glutamine [extracellular] + H+ [extracellular] => arginine [extracellular] + glutamine [cytosol] + H+ [cytosol]
   Genes: (SLC7A6 and SLC3A2) or (SLC7A7 and SLC3A2)
   Evidence: PMID 11546643, 18195088

728. Transport of Leucine by Y+Lat1 Or Y+Lat2 with Symporter of H
   arginine [cytosol] + H+ [extracellular] + leucine [extracellular] => arginine [extracellular] + H+ [cytosol] + leucine [cytosol]
   Genes: (SLC7A6 and SLC3A2) or (SLC7A7 and SLC3A2)
   Evidence: PMID 11546643, 18195088

729. Transport of Phenylalanine by Y+Lat1 Or Y+Lat2 with Symport of H
   arginine [cytosol] + H+ [extracellular] + phenylalanine [extracellular] => arginine [extracellular] + H+ [cytosol] + phenylalanine [cytosol]
   Genes: (SLC7A6 and SLC3A2) or (SLC7A7 and SLC3A2)
   Evidence: PMID 11546643, 18195088

730. HMR_6317
   citrulline [mitochondria] + ornithine [cytosol] + H+ [inner mitochondria] => citrulline [cytosol] + H+ [mitochondria] + ornithine [mitochondria]
   Genes: SLC25A15
   Evidence: PMID 14598172

731. HMR_5831
   citrulline [cytosol] + glycine [extracellular] + Na+ [extracellular] => citrulline [extracellular] + glycine [cytosol] + Na+ [cytosol]
   Genes: SLC7A6
   Evidence: PMID 14770309, 14770310

732. HMR_5836
   alanine [extracellular] + citrulline [cytosol] + Na+ [extracellular] => alanine [cytosol] + citrulline [extracellular] + Na+ [cytosol]
   Genes: SLC7A6
   Evidence: PMID 14770309, 14770310

733. HMR_5841
   citrulline [cytosol] + glutamine [extracellular] + Na+ [extracellular] => citrulline [extracellular] + glutamine [cytosol] + Na+ [cytosol]
   Genes: SLC7A6
   Evidence: PMID 14770309, 14770310

734. HMR_5861
   citrulline [cytosol] + Na+ [extracellular] + phenylalanine [extracellular] => citrulline [extracellular] + Na+ [cytosol] + phenylalanine [cytosol]
   Genes: SLC7A6
   Evidence: PMID 14770309, 14770310

735. HMR_5871
   citrulline [cytosol] + cysteine [extracellular] + Na+ [extracellular] => citrulline [extracellular] + cysteine [cytosol] + Na+ [cytosol]
   Genes: SLC7A6
   Evidence: PMID 14770309, 14770310

736. HMR_5876
   citrulline [cytosol] + leucine [extracellular] + Na+ [extracellular] => citrulline [extracellular] + leucine [cytosol] + Na+ [cytosol]
   Genes: SLC7A6
   Evidence: PMID 14770309, 14770310

737. HMR_5886
   asparagine [extracellular] + citrulline [cytosol] + Na+ [extracellular] => asparagine [cytosol] + citrulline [extracellular] + Na+ [cytosol]
   Genes: SLC7A6
   Evidence: PMID 14770309, 14770310

738. HMR_5901
   citrulline [cytosol] + homoserine [extracellular] + Na+ [extracellular] => citrulline [extracellular] + homoserine [cytosol] + Na+ [cytosol]
   Genes: SLC7A6
   Evidence: PMID 14770309, 14770310

739. HMR_5906
   citrulline [cytosol] + isoleucine [extracellular] + Na+ [extracellular] => citrulline [extracellular] + isoleucine [cytosol] + Na+ [cytosol]
   Genes: SLC7A6
   Evidence: PMID 14770309, 14770310

740. HMR_6318
   citrulline [cytosol] + H+ [cytosol] + ornithine [mitochondria] => citrulline [mitochondria] + H+ [mitochondria] + ornithine [cytosol]
   Genes: SLC25A15
   Evidence: PMID 14598172

741. HMR_6327
   citrulline [mitochondria] + H+ [inner mitochondria] => citrulline [cytosol] + H+ [mitochondria]
   Genes: SLC25A15
   Evidence: PMID 14598172, 8132483

742. Citrulline Mitochondrial Transport via Proton Antiport, EC 3.2.1.14
   citrulline [mitochondria] <=> citrulline [cytosol]
   Genes: SLC25A15
   Evidence: PMID 14598172

743. HMR_9595
   chloride [extracellular] + leucine [extracellular] + 2 Na+ [extracellular] => chloride [cytosol] + leucine [cytosol] + 2 Na+ [cytosol]
   Genes: SLC6A9 or SLC6A14

744. HMR_9594
   chloride [extracellular] + isoleucine [extracellular] + 2 Na+ [extracellular] => chloride [cytosol] + isoleucine [cytosol] + 2 Na+ [cytosol]
   Genes: SLC6A9 or SLC6A14

745. HMR_6379
   homoserine [extracellular] + Na+ [extracellular] => homoserine [cytosol] + Na+ [cytosol]
   Genes: SLC7A1
   Evidence: PMID 12845534, 10823827, 11452978, 15632147

746. HMR_6383
   H+ [cytosol] + homoserine [extracellular] + Na+ [extracellular] => H+ [extracellular] + homoserine [cytosol] + Na+ [cytosol]
   Genes: SLC7A1
   Evidence: PMID 12845534

747. HMR_6380
   glutamine [extracellular] + H+ [cytosol] + Na+ [extracellular] => glutamine [cytosol] + H+ [extracellular] + Na+ [cytosol]
   Genes: SLC38A5 or SLC38A1 or SLC38A2 or SLC6A14
   Evidence: PMID 12845534

748. HMR_8731
   sarcosine [cytosol] <=> sarcosine [mitochondria]

749. HMR_3850
   sarcosine [cytosol] <=> sarcosine [peroxisome]

750. HMR_6371
   glycine [extracellular] + H+ [extracellular] => glycine [cytosol] + H+ [cytosol]
   Genes: SLC36A1 or SLC36A4
   Evidence: PMID 12748860

751. HMR_9606
   glycine [extracellular] + H+ [cytosol] + Na+ [extracellular] => glycine [cytosol] + H+ [extracellular] + Na+ [cytosol]
   Genes: SLC38A5

752. HMR_9616
   chloride [extracellular] + glycine [extracellular] + Na+ [extracellular] => chloride [cytosol] + glycine [cytosol] + Na+ [cytosol]
   Genes: SLC6A9

753. HMR_6377
   cysteine [extracellular] + Na+ [extracellular] => cysteine [cytosol] + Na+ [cytosol]
   Genes: SLC6A15 or SLC1A5 or SLC1A4 or SLC6A14
   Evidence: PMID 12845534, 10823827, 11452978, 15632147

754. HMR_9599
   chloride [extracellular] + cysteine [extracellular] + 2 Na+ [extracellular] => chloride [cytosol] + cysteine [cytosol] + 2 Na+ [cytosol]
   Genes: SLC6A9 or SLC6A14

755. HMR_6382
   asparagine [extracellular] + H+ [cytosol] + Na+ [extracellular] => asparagine [cytosol] + H+ [extracellular] + Na+ [cytosol]
   Genes: SLC38A5 or SLC38A1 or SLC38A2 or SLC6A14
   Evidence: PMID 12845534

756. HMR_6372
   alanine [extracellular] + H+ [extracellular] => alanine [cytosol] + H+ [cytosol]
   Genes: SLC36A1 or SLC36A4
   Evidence: PMID 12748860

757. HMR_9591
   alanine [extracellular] + chloride [extracellular] + 2 Na+ [extracellular] => alanine [cytosol] + chloride [cytosol] + 2 Na+ [cytosol]
   Genes: SLC6A9 or SLC6A14

758. HMR 9605
   alanine [extracellular] + H+ [cytosol] + Na+ [extracellular] => alanine [cytosol] + H+ [extracellular] + Na+ [cytosol]
   Genes: SLC38A5

759. Transport of Hydroxy-Proline
   alanine [extracellular] + Na+ [extracellular] + trans-4-hydroxy-L-proline [cytosol] => alanine [cytosol] + Na+ [cytosol] + trans-4-hydroxy-L-proline [extracellular]
   Genes: SLC1A4
   Evidence: PMID 14502423, 17475673

760. HMR_6525
   chloride [extracellular] + HCO3- [cytosol] => chloride [cytosol] + HCO3- [extracellular]
   Genes: CELSR3 or SLC4A2

761. HMR_6526
   2 chloride [extracellular] + Na+ [extracellular] + NH4+ [extracellular] => 2 chloride [cytosol] + Na+ [cytosol] + NH4+ [cytosol]
   Genes: SLC12A2

762. HMR_6527
   chloride [extracellular] + NH4+ [extracellular] => chloride [cytosol] + NH4+ [cytosol]
   Genes: SLC12A7 or SLC12A4 or SLC12A6

763. HMR_6531
   2 chloride [extracellular] + oxalate [cytosol] => 2 chloride [cytosol] + oxalate [extracellular]
   Genes: SLC26A6

764. HMR_7902
   2 HCO3- [cytosol] + oxalate [extracellular] => 2 HCO3- [extracellular] + oxalate [cytosol]
   Genes: SLC26A2

765. HMR_8736
   oxalate [cytosol] + 2 sulfate [extracellular] => oxalate [extracellular] + 2 sulfate [cytosol]
   Genes: SLC26A6

766. HMR_4863
   succinate [cytosol] + sulfate [mitochondria] <=> succinate [mitochondria] + sulfate [cytosol]
   Genes: SLC25A10
   Evidence: PMID 14598172, 10585886, 4424886, 4441366, 5099217, 8329439

767. HMR_4851
   AKG [cytosol] + succinate [mitochondria] <=> AKG [mitochondria] + succinate [cytosol]
   Genes: SLC25A10
   Evidence: PMID 14598172, 17173541, 18406340, 10585886, 4424886, 4441366, 5099217, 8329439

768. HMR_4237
   2-oxoadipate [cytosol] + AKG [mitochondria] <=> 2-oxoadipate [mitochondria] + AKG [cytosol]
   Genes: SLC25A21
   Evidence: PMID 14598172

769. HMR_6014
   AKG [cytosol] + pyruvate [extracellular] <=> AKG [extracellular] + pyruvate [cytosol]
   Genes: SLC16A6 or SLC16A7 or SLC16A3 or SLC16A1
   Evidence: PMID 12739169

770. HMR_4933
   AKG [extracellular] + Na+ [extracellular] => AKG [cytosol] + Na+ [cytosol]
   Genes: SLC25A19
   Evidence: PMID 11287335, 11327718

771. HMR_6022
   acetate [extracellular] + AKG [cytosol] <=> acetate [cytosol] + AKG [extracellular]
   Genes: SLC16A6 or SLC16A7 or SLC16A3 or SLC16A1
   Evidence: PMID 12739169

772. HMR_6001
   acetate [cytosol] + acetoacetate [extracellular] <=> acetate [extracellular] + acetoacetate [cytosol]
   Genes: SLC16A6 or SLC16A7 or SLC16A3 or SLC16A1
   Evidence: PMID 12739169

773. HMR_4935
   acetate [extracellular] + H+ [extracellular] => acetate [cytosol] + H+ [cytosol]
   Genes: SLC16A6 or SLC16A7 or SLC16A3 or SLC16A1
   Evidence: PMID 12107270, 12739169, 12829793, 17173541, 17245649, 18305372, 18375207, 8476015, 8557697, 9651205, 9786900

774. HMR_6008
   2-hydroxybutyrate [cytosol] + acetate [extracellular] <=> 2-hydroxybutyrate [extracellular] + acetate [cytosol]
   Genes: SLC16A6 or SLC16A7 or SLC16A3 or SLC16A1
   Evidence: PMID 12739169

775. HMR_6006
   2-hydroxybutyrate [cytosol] + acetoacetate [extracellular] <=> 2-hydroxybutyrate [extracellular] + acetoacetate [cytosol]
   Genes: SLC16A6 or SLC16A7 or SLC16A3 or SLC16A1
   Evidence: PMID 12739169

776. HMR_6007
   2-hydroxybutyrate [cytosol] + pyruvate [extracellular] <=> 2-hydroxybutyrate [extracellular] + pyruvate [cytosol]
   Genes: SLC16A6 or SLC16A7 or SLC16A3 or SLC16A1
   Evidence: PMID 12739169

777. HMR_6009
   2-hydroxybutyrate [cytosol] + formate [extracellular] <=> 2-hydroxybutyrate [extracellular] + formate [cytosol]
   Genes: SLC16A6 or SLC16A7 or SLC16A3 or SLC16A1
   Evidence: PMID 12739169

778. HMR_6010
   2-hydroxybutyrate [cytosol] + propanoate [extracellular] <=> 2-hydroxybutyrate [extracellular] + propanoate [cytosol]
   Genes: SLC16A6 or SLC16A7 or SLC16A3 or SLC16A1
   Evidence: PMID 12739169

779. HMR_6011
   2-hydroxybutyrate [cytosol] + L-lactate [extracellular] <=> 2-hydroxybutyrate [extracellular] + L-lactate [cytosol]
   Genes: SLC16A6 or SLC16A7 or SLC16A3 or SLC16A1
   Evidence: PMID 12739169

780. HMR_6012
   2-hydroxybutyrate [cytosol] + butyrate [extracellular] <=> 2-hydroxybutyrate [extracellular] + butyrate [cytosol]
   Genes: SLC16A6 or SLC16A7 or SLC16A3 or SLC16A1
   Evidence: PMID 12739169

781. HMR_6013
   2-hydroxybutyrate [cytosol] + retinoate [extracellular] <=> 2-hydroxybutyrate [extracellular] + retinoate [cytosol]
   Genes: SLC16A6 or SLC16A7 or SLC16A3 or SLC16A1
   Evidence: PMID 12739169

782. HMR_6030
   2-hydroxybutyrate [cytosol] + AKG [extracellular] <=> 2-hydroxybutyrate [extracellular] + AKG [cytosol]
   Genes: SLC16A6 or SLC16A7 or SLC16A3 or SLC16A1
   Evidence: PMID 12739169

783. HMR_6054
   (R)-3-hydroxybutanoate [cytosol] + 2-hydroxybutyrate [extracellular] <=> (R)-3-hydroxybutanoate [extracellular] + 2-hydroxybutyrate [cytosol]
   Genes: SLC16A6 or SLC16A7 or SLC16A3 or SLC16A1
   Evidence: PMID 12739169

784. HMR_5018
   (R)-3-hydroxybutanoate [extracellular] + H+ [extracellular] => (R)-3-hydroxybutanoate [cytosol] + H+ [cytosol]
   Genes: SLC16A6 or SLC16A7 or SLC16A3 or SLC16A1
   Evidence: PMID 12739169, 18305372

785. HMR_6021
   (R)-3-hydroxybutanoate [cytosol] + pyruvate [extracellular] <=> (R)-3-hydroxybutanoate [extracellular] + pyruvate [cytosol]
   Genes: SLC16A6 or SLC16A7 or SLC16A3 or SLC16A1
   Evidence: PMID 12739169

786. HMR_6029
   (R)-3-hydroxybutanoate [cytosol] + AKG [extracellular] <=> (R)-3-hydroxybutanoate [extracellular] + AKG [cytosol]
   Genes: SLC16A6 or SLC16A7 or SLC16A3 or SLC16A1
   Evidence: PMID 12739169

787. HMR_6036
   (R)-3-hydroxybutanoate [cytosol] + acetate [extracellular] <=> (R)-3-hydroxybutanoate [extracellular] + acetate [cytosol]
   Genes: SLC16A6 or SLC16A7 or SLC16A3 or SLC16A1
   Evidence: PMID 12739169

788. HMR_6041
   (R)-3-hydroxybutanoate [cytosol] + formate [extracellular] <=> (R)-3-hydroxybutanoate [extracellular] + formate [cytosol]
   Genes: SLC16A6 or SLC16A7 or SLC16A3 or SLC16A1
   Evidence: PMID 12739169

789. HMR_6045
   (R)-3-hydroxybutanoate [cytosol] + propanoate [extracellular] <=> (R)-3-hydroxybutanoate [extracellular] + propanoate [cytosol]
   Genes: SLC16A6 or SLC16A7 or SLC16A3 or SLC16A1
   Evidence: PMID 12739169

790. HMR_6047
   (R)-3-hydroxybutanoate [cytosol] + acetoacetate [extracellular] <=> (R)-3-hydroxybutanoate [extracellular] + acetoacetate [cytosol]
   Genes: SLC16A6 or SLC16A7 or SLC16A3 or SLC16A1
   Evidence: PMID 12739169

791. HMR_6050
   (R)-3-hydroxybutanoate [cytosol] + L-lactate [extracellular] <=> (R)-3-hydroxybutanoate [extracellular] + L-lactate [cytosol]
   Genes: SLC16A6 or SLC16A7 or SLC16A3 or SLC16A1
   Evidence: PMID 12739169

792. HMR_6052
   (R)-3-hydroxybutanoate [cytosol] + butyrate [extracellular] <=> (R)-3-hydroxybutanoate [extracellular] + butyrate [cytosol]
   Genes: SLC16A6 or SLC16A7 or SLC16A3 or SLC16A1
   Evidence: PMID 12739169

793. HMR_6053
   (R)-3-hydroxybutanoate [cytosol] + retinoate [extracellular] <=> (R)-3-hydroxybutanoate [extracellular] + retinoate [cytosol]
   Genes: SLC16A6 or SLC16A7 or SLC16A3 or SLC16A1
   Evidence: PMID 12739169

794. HMR_6005
   acetoacetate [cytosol] + retinoate [extracellular] <=> acetoacetate [extracellular] + retinoate [cytosol]
   Genes: SLC16A6 or SLC16A7 or SLC16A3 or SLC16A1
   Evidence: PMID 12739169

795. HMR_4976
   acetoacetate [extracellular] + H+ [extracellular] => acetoacetate [cytosol] + H+ [cytosol]
   Genes: SLC16A6 or SLC16A7 or SLC16A3 or SLC16A1
   Evidence: PMID 12107270, 12739169, 12829793, 17173541, 17245649, 18305372, 18375207, 8476015, 8557697, 9786900

796. HMR_6000
   acetoacetate [cytosol] + pyruvate [extracellular] <=> acetoacetate [extracellular] + pyruvate [cytosol]
   Genes: SLC16A6 or SLC16A7 or SLC16A3 or SLC16A1
   Evidence: PMID 12739169

797. HMR_6002
   acetoacetate [cytosol] + formate [extracellular] <=> acetoacetate [extracellular] + formate [cytosol]
   Genes: SLC16A6 or SLC16A7 or SLC16A3 or SLC16A1
   Evidence: PMID 12739169

798. HMR_6003
   acetoacetate [cytosol] + propanoate [extracellular] <=> acetoacetate [extracellular] + propanoate [cytosol]
   Genes: SLC16A6 or SLC16A7 or SLC16A3 or SLC16A1
   Evidence: PMID 12739169

799. HMR_6004
   acetoacetate [extracellular] + L-lactate [cytosol] <=> acetoacetate [cytosol] + L-lactate [extracellular]
   Genes: SLC16A6 or SLC16A7 or SLC16A3 or SLC16A1
   Evidence: PMID 12739169

800. HMR_6025
   acetoacetate [extracellular] + AKG [cytosol] <=> acetoacetate [cytosol] + AKG [extracellular]
   Genes: SLC16A6 or SLC16A7 or SLC16A3 or SLC16A1
   Evidence: PMID 12739169

801. HMR_6046
   acetoacetate [cytosol] + butyrate [extracellular] <=> acetoacetate [extracellular] + butyrate [cytosol]
   Genes: SLC16A6 or SLC16A7 or SLC16A3 or SLC16A1
   Evidence: PMID 12739169

802. HMR_0155
   butyrate [extracellular] <=> butyrate [cytosol]
   Genes: SLC27A1 or SLC27A3 or FABP5 or SLC27A4 or FABP6

803. HMR_6019
   butyrate [cytosol] + pyruvate [extracellular] <=> butyrate [extracellular] + pyruvate [cytosol]
   Genes: SLC16A6 or SLC16A7 or SLC16A3 or SLC16A1
   Evidence: PMID 12739169

804. HMR_6027
   AKG [cytosol] + butyrate [extracellular] <=> AKG [extracellular] + butyrate [cytosol]
   Genes: SLC16A6 or SLC16A7 or SLC16A3 or SLC16A1
   Evidence: PMID 12739169

805. HMR_6023
   AKG [cytosol] + formate [extracellular] <=> AKG [extracellular] + formate [cytosol]
   Genes: SLC16A6 or SLC16A7 or SLC16A3 or SLC16A1
   Evidence: PMID 12739169

806. HMR_6024
   AKG [cytosol] + propanoate [extracellular] <=> AKG [extracellular] + propanoate [cytosol]
   Genes: SLC16A6 or SLC16A7 or SLC16A3 or SLC16A1
   Evidence: PMID 12739169

807. HMR_6026
   AKG [cytosol] + L-lactate [extracellular] <=> AKG [extracellular] + L-lactate [cytosol]
   Genes: SLC16A6 or SLC16A7 or SLC16A3 or SLC16A1
   Evidence: PMID 12739169

808. HMR_6028
   AKG [cytosol] + retinoate [extracellular] <=> AKG [extracellular] + retinoate [cytosol]
   Genes: SLC16A6 or SLC16A7 or SLC16A3 or SLC16A1
   Evidence: PMID 12739169

809. Transport of 2-Oxoadipate by Alpha-Ketoglutarate Antiport, EC 3.1.1.4
   2-oxoadipate [cytosol] + AKG [extracellular] <=> AKG [cytosol] + 2-oxoadipate [extracellular]

810. HMR_4852
   AKG [cytosol] + malate [mitochondria] <=> AKG [mitochondria] + malate [cytosol]
   Genes: SLC25A11
   Evidence: PMID 14598172, 17173541, 18406340, 10585886, 4424886, 4441366, 5099217, 8329439

811. HMR_6286
   AKG [mitochondria] + citrate [cytosol] + H+ [cytosol] => AKG [cytosol] + citrate [mitochondria] + H+ [mitochondria]
   Genes: SLC25A1
   Evidence: PMID 14598172

812. HMR_6330
   AKG [cytosol] + Pi [mitochondria] <=> AKG [mitochondria] + Pi [cytosol]
   Genes: SLC25A10
   Evidence: PMID 14598172, 10585886, 4424886, 4441366, 5099217, 8329439

813. HMR_6289
   AKG [mitochondria] + H+ [cytosol] + isocitrate [cytosol] => AKG [cytosol] + H+ [mitochondria] + isocitrate [mitochondria]
   Genes: SLC25A1
   Evidence: PMID 14598172

814. HMR_6391
   AKG [cytosol] + GSH [mitochondria] <=> AKG [mitochondria] + GSH [cytosol]
   Genes: SLC25A11
   Evidence: PMID 15845418

815. HMR_6293
   AKG [mitochondria] + cis-aconitate [cytosol] + H+ [cytosol] => AKG [cytosol] + cis-aconitate [mitochondria] + H+ [mitochondria]
   Genes: SLC25A1
   Evidence: PMID 14598172

816. HMR_0713
   AKG [cytosol] + isocitrate [peroxisome] => AKG [peroxisome] + isocitrate [cytosol]
   Genes: HIF1A
   Evidence: PMID 16919238, 14598172, 18406340, 8132483, 17173541

817. HMR_4972
   citrate [cytosol] + isocitrate [mitochondria] <=> citrate [mitochondria] + isocitrate [cytosol]
   Genes: SLC25A1
   Evidence: PMID 14598172

818. HMR 4964
   citrate [mitochondria] + H+ [mitochondria] + malate [cytosol] => citrate [cytosol] + H+ [cytosol] + malate [mitochondria]
   Genes: SLC25A1
   Evidence: PMID 14598172, 18406340, 8132483, 16919238, 17173541

819. HMR_4971
   citrate [mitochondria] + PEP [cytosol] <=> citrate [cytosol] + PEP [mitochondria]
   Genes: SLC25A1
   Evidence: PMID 14598172

820. HMR_6276
   cis-aconitate [cytosol] + citrate [mitochondria] <=> cis-aconitate [mitochondria] + citrate [cytosol]
   Genes: SLC25A1
   Evidence: PMID 14598172

821. HMR_6277
   cis-aconitate [cytosol] + isocitrate [mitochondria] <=> cis-aconitate [mitochondria] + isocitrate [cytosol]
   Genes: SLC25A1
   Evidence: PMID 14598172

822. HMR_6298
   cis-aconitate [mitochondria] + PEP [cytosol] <=> cis-aconitate [cytosol] + PEP [mitochondria]
   Genes: SLC25A1
   Evidence: PMID 14598172

823. HMR_6294
   cis-aconitate [cytosol] + H+ [cytosol] + succinate [mitochondria] => cis-aconitate [mitochondria] + H+ [mitochondria] + succinate [cytosol]
   Genes: SLC25A1
   Evidence: PMID 14598172

824. Mitochondrial Carrier (Mc) Tcdb:2.A.29.7.2
   AKG [cytosol] + cis-aconitate [mitochondria] <=> AKG [mitochondria] + cis-aconitate [cytosol]
   Genes: SLC25A1
   Evidence: PMID 14598172, 16919238, 17173541, 18406340, 8132483

825. Mitochondrial Carrier (Mc) Tcdb:2.A.29.7.2
   AKG [cytosol] + isocitrate [mitochondria] <=> AKG [mitochondria] + isocitrate [cytosol]
   Genes: SLC25A1
   Evidence: PMID 14598172, 16919238, 17173541, 18406340, 8132483

826. Mitochondrial Carrier (Mc) Tcdb:2.A.29.7.2
   AKG [cytosol] + citrate [mitochondria] <=> AKG [mitochondria] + citrate [cytosol]
   Genes: SLC25A1
   Evidence: PMID 14598172, 16919238, 17173541, 18406340, 8132483

827. HMR_6287
   citrate [cytosol] + H+ [cytosol] + succinate [mitochondria] => citrate [mitochondria] + H+ [mitochondria] + succinate [cytosol]
   Genes: SLC25A1
   Evidence: PMID 14598172

828. Citrate Transport, Mitochondrial, EC 4.2.1.56
   citrate [cytosol] + malate [mitochondria] <=> citrate [mitochondria] + malate [cytosol]
   Genes: SLC25A1
   Evidence: PMID 14598172

829. Mitochondrial Carrier (Mc) Tcdb:2.A.29.7.2
   citrate [cytosol] + succinate [mitochondria] <=> citrate [mitochondria] + succinate [cytosol]
   Genes: SLC25A1
   Evidence: PMID 14598172, 16919238, 17173541, 18406340, 8132483

830. Mitochondrial Carrier (Mc) Tcdb:2.A.29.7.2
   citrate [mitochondria] + oxalate [cytosol] <=> citrate [cytosol] + oxalate [mitochondria]
   Genes: SLC25A1
   Evidence: PMID 14598172, 16919238, 17173541, 18406340, 8132483

831. HMR_6288
   citrate [cytosol] + H+ [cytosol] + oxalate [mitochondria] => citrate [mitochondria] + H+ [mitochondria] + oxalate [cytosol]
   Genes: SLC25A1
   Evidence: PMID 14598172

832. HMR_6331
   oxalate [mitochondria] + Pi [cytosol] <=> oxalate [cytosol] + Pi [mitochondria]
   Genes: SLC25A10
   Evidence: PMID 14598172, 10585886, 4424886, 4441366, 5099217, 8329439

833. Mitochondrial Carrier (Mc) Tcdb:2.A.29.7.2
   isocitrate [mitochondria] + oxalate [cytosol] <=> isocitrate [cytosol] + oxalate [mitochondria]
   Genes: SLC25A1
   Evidence: PMID 14598172, 16919238, 17173541, 18406340, 8132483

834. HMR_6290
   H+ [cytosol] + isocitrate [cytosol] + succinate [mitochondria] => H+ [mitochondria] + isocitrate [mitochondria] + succinate [cytosol]
   Genes: SLC25A1
   Evidence: PMID 14598172

835. HMR_6297
   isocitrate [mitochondria] + PEP [cytosol] <=> isocitrate [cytosol] + PEP [mitochondria]
   Genes: SLC25A1
   Evidence: PMID 14598172

836. HMR_6291
   H+ [cytosol] + isocitrate [cytosol] + malate [mitochondria] => H+ [mitochondria] + isocitrate [mitochondria] + malate [cytosol]
   Genes: SLC25A1
   Evidence: PMID 14598172

837. Mitochondrial Carrier (Mc) Tcdb:2.A.29.7.2
   isocitrate [mitochondria] + malate [cytosol] <=> isocitrate [cytosol] + malate [mitochondria]
   Genes: SLC25A1
   Evidence: PMID 14598172, 16919238, 17173541, 18406340, 8132483

838. HMR_6292
   H+ [cytosol] + isocitrate [cytosol] + oxalate [mitochondria] => H+ [mitochondria] + isocitrate [mitochondria] + oxalate [cytosol]
   Genes: SLC25A1
   Evidence: PMID 14598172

839. Mitochondrial Carrier (Mc) Tcdb:2.A.29.7.2
   isocitrate [mitochondria] + succinate [cytosol] <=> isocitrate [cytosol] + succinate [mitochondria]
   Genes: SLC25A1
   Evidence: PMID 14598172, 16919238, 17173541, 18406340, 8132483

840. HMR_6986
   isocitrate [cytosol] <=> isocitrate [peroxisome]

841. HMR_4854
   fumarate [cytosol] + succinate [mitochondria] <=> fumarate [mitochondria] + succinate [cytosol]
   Genes: SLC25A10
   Evidence: PMID 14598172, 17173541, 18406340, 10585886, 4424886, 4441366, 5099217, 8329439

842. HMR_3971
   fumarate [mitochondria] + Pi [cytosol] <=> fumarate [cytosol] + Pi [mitochondria]
   Genes: SLC25A10

843. HMR_4855
   fumarate [cytosol] + malate [mitochondria] <=> fumarate [mitochondria] + malate [cytosol]
   Genes: SLC25A11
   Evidence: PMID 14598172, 17173541, 18406340, 10585886, 4424886, 4441366, 5099217, 8329439

844. HMR_6521
   fumarate [cytosol] + thiosulfate [mitochondria] <=> fumarate [mitochondria] + thiosulfate [cytosol]
   Genes: SLC25A10

845. HMR_8741
   fumarate [cytosol] + sulfite [mitochondria] <=> fumarate [mitochondria] + sulfite [cytosol]
   Genes: SLC25A10

846. HMR_8742
   fumarate [cytosol] + sulfate [mitochondria] <=> fumarate [mitochondria] + sulfate [cytosol]
   Genes: SLC25A10

847. HMR_4867
   malate [cytosol] + sulfate [mitochondria] <=> malate [mitochondria] + sulfate [cytosol]
   Genes: SLC25A10
   Evidence: PMID 14598172, 10585886, 4424886, 4441366, 5099217, 8329439

848. HMR_4865
   malate [mitochondria] + Pi [cytosol] <=> malate [cytosol] + Pi [mitochondria]
   Genes: SLC25A10
   Evidence: PMID 14598172, 10585886, 4424886, 4441366, 5099217, 8329439

849. HMR_4868
   malate [cytosol] + sulfite [mitochondria] <=> malate [mitochondria] + sulfite [cytosol]
   Genes: SLC25A10
   Evidence: PMID 14598172, 10585886, 4424886, 4441366, 5099217, 8329439

850. HMR_6295
   cis-aconitate [cytosol] + H+ [cytosol] + malate [mitochondria] => cis-aconitate [mitochondria] + H+ [mitochondria] + malate [cytosol]
   Genes: SLC25A1
   Evidence: PMID 14598172

851. Mitochondrial Carrier (Mc) Tcdb:2.A.29.7.2
   cis-aconitate [mitochondria] + succinate [cytosol] <=> cis-aconitate [cytosol] + succinate [mitochondria]
   Genes: SLC25A1
   Evidence: PMID 14598172, 16919238, 17173541, 18406340, 8132483

852. HMR_6296
   cis-aconitate [cytosol] + H+ [cytosol] + oxalate [mitochondria] => cis-aconitate [mitochondria] + H+ [mitochondria] + oxalate [cytosol]
   Genes: SLC25A1
   Evidence: PMID 14598172

853. Mitochondrial Carrier (Mc) Tcdb:2.A.29.7.2
   cis-aconitate [mitochondria] + malate [cytosol] <=> cis-aconitate [cytosol] + malate [mitochondria]
   Genes: SLC25A1
   Evidence: PMID 14598172, 16919238, 17173541, 18406340, 8132483

854. Mitochondrial Carrier (Mc) Tcdb:2.A.29.7.2
   cis-aconitate [mitochondria] + oxalate [cytosol] <=> cis-aconitate [cytosol] + oxalate [mitochondria]
   Genes: SLC25A1
   Evidence: PMID 14598172, 16919238, 17173541, 18406340, 8132483

855. HMR_6522
   malate [cytosol] + thiosulfate [mitochondria] <=> malate [mitochondria] + thiosulfate [cytosol]
   Genes: SLC25A10

856. HMR_4862
   Pi [cytosol] + succinate [mitochondria] <=> Pi [mitochondria] + succinate [cytosol]
   Genes: SLC25A10
   Evidence: PMID 14598172, 10585886, 4424886, 4441366, 5099217, 8329439

857. HMR_4864
   succinate [cytosol] + sulfite [mitochondria] <=> succinate [mitochondria] + sulfite [cytosol]
   Genes: SLC25A10
   Evidence: PMID 14598172, 10585886, 4424886, 4441366, 5099217, 8329439

858. HMR_4184, EC 1.8.2.1
   2 ferricytochrome C [mitochondria] + H2O [cytosol] + sulfite [cytosol] => 2 ferrocytochrome C [mitochondria] + 2 H+ [cytosol] + sulfate [cytosol]
   Genes: SUOX
   Evidence: PMID 17459792

859. HMR_4871
   malonate [cytosol] + sulfate [mitochondria] <=> malonate [mitochondria] + sulfate [cytosol]
   Genes: SLC25A10
   Evidence: PMID 14598172, 10585886, 4424886, 4441366, 5099217, 8329439

860. HMR_4870
   malonate [mitochondria] + Pi [cytosol] <=> malonate [cytosol] + Pi [mitochondria]
   Genes: SLC25A10
   Evidence: PMID 14598172, 10585886, 4424886, 4441366, 5099217, 8329439

861. HMR_4872
   malonate [cytosol] + sulfite [mitochondria] <=> malonate [mitochondria] + sulfite [cytosol]
   Genes: SLC25A10
   Evidence: PMID 14598172, 10585886, 4424886, 4441366, 5099217, 8329439

862. Transport of Quinolinic Acid
   sulfate [cytosol] + quinolinate [extracellular] <=> quinolinate [cytosol] + sulfate [extracellular]
   Genes: SLC22A6

863. HMR_4946
   2 HCO3- [cytosol] + sulfate [extracellular] => 2 HCO3- [extracellular] + sulfate [cytosol]
   Genes: SLC26A2 or SLC26A11
   Evidence: PMID 12759755

864. HMR_9590
   2 H+ [extracellular] + sulfate [extracellular] => 2 H+ [cytosol] + sulfate [cytosol]
   Genes: SLC26A2

865. Transport by Oat1/Oat3 into Extracellular Space
   AKG [cytosol] + 5-hydroxytryptophol [extracellular] <=> 5-hydroxytryptophol [cytosol] + AKG [extracellular]
   Genes: SLC22A8
   Evidence: PMID 14737013

866. HMR_5442
   ATP [cytosol] + GSH [cytosol] + H2O [cytosol] => ADP [cytosol] + GSH [extracellular] + Pi [cytosol]
   Genes: ABCC5

867. HMR_4940
   GSH [cytosol] + Pi [mitochondria] <=> GSH [mitochondria] + Pi [cytosol]
   Genes: SLC25A10
   Evidence: PMID 15845418, 16600197, 9639574

868. HMR_1035
   GSH [cytosol] <=> GSH [endoplasmic reticulum]

869. ATP-Binding Cassette (ABC) Tcdb:3.A.1.208.15, EC 2.3.1.86
   ATP [cytosol] + GSH [cytosol] + H2O [cytosol] => ADP [cytosol] + GSH [extracellular] + H+ [cytosol] + Pi [cytosol]
   Genes: ABCC5
   Evidence: PMID 16858612

870. HMR_6020
   pyruvate [cytosol] + retinoate [extracellular] <=> pyruvate [extracellular] + retinoate [cytosol]
   Genes: SLC16A6 or SLC16A7 or SLC16A3 or SLC16A1
   Evidence: PMID 12739169

871. HMR_4928
   H+ [extracellular] + pyruvate [extracellular] => H+ [cytosol] + pyruvate [cytosol]
   Genes: SLC16A6 or SLC16A7 or SLC16A3 or SLC16A1
   Evidence: PMID 12739169, 18305372

872. HMR_6015
   acetate [cytosol] + pyruvate [extracellular] <=> acetate [extracellular] + pyruvate [cytosol]
   Genes: SLC16A6 or SLC16A7 or SLC16A3 or SLC16A1
   Evidence: PMID 12739169

873. HMR_6031
   acetate [cytosol] + formate [extracellular] <=> acetate [extracellular] + formate [cytosol]
   Genes: SLC16A6 or SLC16A7 or SLC16A3 or SLC16A1
   Evidence: PMID 12739169

874. HMR_6032
   acetate [cytosol] + propanoate [extracellular] <=> acetate [extracellular] + propanoate [cytosol]
   Genes: SLC16A6 or SLC16A7 or SLC16A3 or SLC16A1
   Evidence: PMID 12739169

875. HMR_6033
   acetate [extracellular] + L-lactate [cytosol] <=> acetate [cytosol] + L-lactate [extracellular]
   Genes: SLC16A6 or SLC16A7 or SLC16A3 or SLC16A1
   Evidence: PMID 12739169

876. HMR_6034
   acetate [cytosol] + butyrate [extracellular] <=> acetate [extracellular] + butyrate [cytosol]
   Genes: SLC16A6 or SLC16A7 or SLC16A3 or SLC16A1
   Evidence: PMID 12739169

877. HMR_6035
   acetate [cytosol] + retinoate [extracellular] <=> acetate [extracellular] + retinoate [cytosol]
   Genes: SLC16A6 or SLC16A7 or SLC16A3 or SLC16A1
   Evidence: PMID 12739169

878. HMR_6040
   formate [cytosol] + retinoate [extracellular] <=> formate [extracellular] + retinoate [cytosol]
   Genes: SLC16A6 or SLC16A7 or SLC16A3 or SLC16A1
   Evidence: PMID 12739169

879. HMR_6016
   formate [cytosol] + pyruvate [extracellular] <=> formate [extracellular] + pyruvate [cytosol]
   Genes: SLC16A6 or SLC16A7 or SLC16A3 or SLC16A1
   Evidence: PMID 12739169

880. HMR_6037
   formate [cytosol] + propanoate [extracellular] <=> formate [extracellular] + propanoate [cytosol]
   Genes: SLC16A6 or SLC16A7 or SLC16A3 or SLC16A1
   Evidence: PMID 12739169

881. HMR_6038
   formate [extracellular] + L-lactate [cytosol] <=> formate [cytosol] + L-lactate [extracellular]
   Genes: SLC16A6 or SLC16A7 or SLC16A3 or SLC16A1
   Evidence: PMID 12739169

882. HMR_6039
   butyrate [cytosol] + formate [extracellular] <=> butyrate [extracellular] + formate [cytosol]
   Genes: SLC16A6 or SLC16A7 or SLC16A3 or SLC16A1
   Evidence: PMID 12739169

883. HMR_6043
   butyrate [cytosol] + propanoate [extracellular] <=> butyrate [extracellular] + propanoate [cytosol]
   Genes: SLC16A6 or SLC16A7 or SLC16A3 or SLC16A1
   Evidence: PMID 12739169

884. HMR_6048
   butyrate [extracellular] + L-lactate [cytosol] <=> butyrate [cytosol] + L-lactate [extracellular]
   Genes: SLC16A6 or SLC16A7 or SLC16A3 or SLC16A1
   Evidence: PMID 12739169

885. HMR_6051
   butyrate [cytosol] + retinoate [extracellular] <=> butyrate [extracellular] + retinoate [cytosol]
   Genes: SLC16A6 or SLC16A7 or SLC16A3 or SLC16A1
   Evidence: PMID 12739169

886. Butyrate Transport via Proton Symport, Reversible
   butyrate [extracellular] + H+ [extracellular] <=> butyrate [cytosol] + H+ [cytosol]
   Genes: SLC16A1
   Evidence: PMID 10510291, 11827462, 12739169, 7835905, 8476015, 9508842, 9649795, 9824713

887. Butyrate Mitochondrial Transport via Proton Symport, Reversible
   butyrate [cytosol] + H+ [cytosol] <=> H+ [mitochondria] + butyrate [mitochondria]
   Genes: SLC16A1

888. HMR_6044
   propanoate [cytosol] + retinoate [extracellular] <=> propanoate [extracellular] + retinoate [cytosol]
   Genes: SLC16A6 or SLC16A7 or SLC16A3 or SLC16A1
   Evidence: PMID 12739169

889. HMR_6017
   propanoate [cytosol] + pyruvate [extracellular] <=> propanoate [extracellular] + pyruvate [cytosol]
   Genes: SLC16A6 or SLC16A7 or SLC16A3 or SLC16A1
   Evidence: PMID 12739169

890. HMR_6042
   L-lactate [cytosol] + propanoate [extracellular] <=> L-lactate [extracellular] + propanoate [cytosol]
   Genes: SLC16A6 or SLC16A7 or SLC16A3 or SLC16A1
   Evidence: PMID 12739169

891. HMR_5998
   H+ [extracellular] + L-lactate [extracellular] => H+ [cytosol] + L-lactate [cytosol]
   Genes: SLC16A6 or SLC16A7 or SLC16A3 or SLC16A1
   Evidence: PMID 12739169, 18305372

892. HMR_6018
   L-lactate [cytosol] + pyruvate [extracellular] <=> L-lactate [extracellular] + pyruvate [cytosol]
   Genes: SLC16A6 or SLC16A7 or SLC16A3 or SLC16A1
   Evidence: PMID 12739169

893. HMR_6049
   L-lactate [cytosol] + retinoate [extracellular] <=> L-lactate [extracellular] + retinoate [cytosol]
   Genes: SLC16A6 or SLC16A7 or SLC16A3 or SLC16A1
   Evidence: PMID 12739169

894. HMR_4926
   H+ [cytosol] + pyruvate [cytosol] => H+ [mitochondria] + pyruvate [mitochondria]
   Genes: MPC1 or MPC2
   Evidence: PMID 12739169, 18305372

895. HMR_4930
   H+ [cytosol] + pyruvate [cytosol] <=> H+ [peroxisome] + pyruvate [peroxisome]
   Genes: SLC16A6 or SLC16A7 or SLC16A3 or SLC16A1
   Evidence: PMID 12739169, 18305372

896. HMR_5411
   H+ [cytosol] + L-lactate [cytosol] <=> H+ [mitochondria] + L-lactate [mitochondria]
   Genes: SLC16A1
   Evidence: PMID 12811560, 18305372

897. HMR_3007
   H+ [cytosol] + L-lactate [cytosol] <=> H+ [peroxisome] + L-lactate [peroxisome]
   Genes: SLC16A1
   Evidence: PMID 12739169, 18305372

898. HMR_8670
   2 chloride [extracellular] + formate [cytosol] => 2 chloride [cytosol] + formate [extracellular]
   Genes: SLC26A6

899. HMR_4944
   formate [cytosol] <=> formate [mitochondria]
   Genes: SLC19A1
   Evidence: PMID 11300510, 16171773, 18288723, 3768436, 911815

900. HMR_4942
   formate [cytosol] <=> formate [endoplasmic reticulum]
   Genes: SLC19A1
   Evidence: PMID 11300510, 16171773, 18288723, 3768436, 911815

901. HMR_8496
   acetate [cytosol] <=> acetate [Golgi apparatus]
   Genes: SLC16A9

902. HMR_4977
   acetoacetate [cytosol] + H+ [cytosol] => acetoacetate [mitochondria] + H+ [mitochondria]
   Genes: SLC16A1
   Evidence: PMID 12739169, 18305372

903. HMR_5016
   (R)-3-hydroxybutanoate [cytosol] + H+ [cytosol] => (R)-3-hydroxybutanoate [mitochondria] + H+ [mitochondria]
   Genes: SLC16A1
   Evidence: PMID 12739169, 18305372

904. HMR_8075
   2-hydroxybutyrate [extracellular] + H+ [extracellular] => 2-hydroxybutyrate [cytosol] + H+ [cytosol]
   Genes: SLC16A7 or SLC16A3 or SLC16A1

905. HMR_6532
   2 chloride [extracellular] + HCO3- [cytosol] => 2 chloride [cytosol] + HCO3- [extracellular]
   Genes: SLC26A6

906. HMR_6533
   2 chloride [extracellular] + hydroxide [cytosol] => 2 chloride [cytosol] + hydroxide [extracellular]
   Genes: SLC26A6

907. HMR_7682
   5-formyl-THF [cytosol] + hydroxide [extracellular] <=> 5-formyl-THF [extracellular] + hydroxide [cytosol]
   Genes: SLC19A1
   Evidence: PMID 9602167

908. 5-Formyltetrahydrofolate Transport via Anion Exchange
   5-formyl-THF [extracellular] + H2O [cytosol] <=> 5-formyl-THF [cytosol] + H2O [extracellular]
   Genes: SLC19A1
   Evidence: PMID 11375437, 14770311

909. HMR_7683
   5-methyl-THF [cytosol] + hydroxide [extracellular] <=> 5-methyl-THF [extracellular] + hydroxide [cytosol]
   Genes: SLC19A1
   Evidence: PMID 9602167

910. 5-Methyltetrahydrofolate Transport via Anion Exchange
   5-methyl-THF [extracellular] + H2O [cytosol] <=> 5-methyl-THF [cytosol] + H2O [extracellular]
   Genes: SLC19A1
   Evidence: PMID 11375437, 14770311

911. HMR_7684
   folate [cytosol] + hydroxide [extracellular] <=> folate [extracellular] + hydroxide [cytosol]
   Genes: SLC19A1
   Evidence: PMID 9602167

912. Folate Transport via Anion Antiport, EC 3.1.3.11
   folate [extracellular] + H2O [cytosol] <=> folate [cytosol] + H2O [extracellular]
   Genes: SLC19A1
   Evidence: PMID 11375437, 14770311

913. HMR_5006
   folate [cytosol] => folate [mitochondria]
   Evidence: PMID 14739191, 14977409, 14998787, 16109384, 16171773, 16750224

914. Folate Transport by ABCa11
   ATP [cytosol] + folate [cytosol] + H2O [cytosol] => ADP [cytosol] + folate [extracellular] + H+ [cytosol] + Pi [cytosol]
   Genes: ABCC1 or ABCC5 or ABCG2 or ABCC4

915. Transport of Folate
   folate [extracellular] + H+ [extracellular] => folate [cytosol] + H+ [cytosol]
   Genes: SLC46A1
   Evidence: PMID 19762432

916. HMR_7685
   hydroxide [extracellular] + THF [cytosol] <=> hydroxide [cytosol] + THF [extracellular]
   Genes: SLC19A1
   Evidence: PMID 9602167

917. HMR_7686
   hydroxide [cytosol] + thiamin-P [extracellular] <=> hydroxide [extracellular] + thiamin-P [cytosol]
   Genes: SLC19A1
   Evidence: PMID 9602167